One subsystem of Model Exported from COBRA Toolbox (hongzhonglu/yeast_GEM_multi_omics_analysis), a genome-scale metabolic model of Saccharomyces cerevisiae S288C: 13 reactions and 20 genes.

1. hydrogen peroxide reductase (thioredoxin)
   H+ + hydrogen peroxide + TRX1 => 2 H2O + TRX1 disulphide  (cytoplasm)
   Genes: (TRX2 and AHP1) or (TRX1 and AHP1)
   Note: MetaNetX ID curated (PR #220) | model.S(608,437) curated (PR #222)

2. thioredoxin reductase (NADPH)
   NADPH + TRX1 disulphide => NADP(+) + TRX1  (cytoplasm)
   Genes: (TRR1 and TRX2) or (TRR1 and TRX1) or TRR1
   Note: alternative MetaNetX ID MNXR137353 (PR #220) | model.S(601,796) curated (PR #222)

3. Glutathione S-transferase omega-like 2 (EC 2.5.1.18) (Extracellular mutant protein 4) (Glutathione-dependent dehydroascorbate reductase) (EC 1.8.5.1)
   RX + glutathione <=> HX + R-S-glutathione  (cytoplasm)
   Genes: GTO1
   Note: added after new annotation (PR #142) | MetaNetX ID curated (PR #220)

4. Glutathione S-transferase omega-like 2 (EC 2.5.1.18) (Extracellular mutant protein 4) (Glutathione-dependent dehydroascorbate reductase) (EC 1.8.5.1)
   2 glutathione + dehydroascorbate <=> glutathione disulfide + ascorbate  (cytoplasm)
   Genes: GTO1
   Note: added after new annotation (PR #142) | MetaNetX ID curated (PR #220)

5. Cys-Gly metallodipeptidase DUG1 (EC 3.4.13.-) (Deficient in utilization of glutathione protein 1) (GSH degradosomal complex subunit DUG1)
   H2O + R-S-Cysteinylglycine <=> L-glycine + S-Substituted L-cysteine  (cytoplasm)
   Genes: DUG1
   Note: added after new annotation (PR #142)

6. L-cysteinylglycine dipeptidase
   H2O + L-cysteinylglycine <=> L-cysteine + L-glycine  (cytoplasm)
   Genes: DUG1
   Note: added after new annotation (PR #142)

7. gamma-glutamylcysteine synthetase
   ATP + L-cysteine + L-glutamate => ADP + H+ + L-gamma-glutamyl-L-cysteine + phosphate  (cytoplasm)
   Genes: GSH1

8. S-adenosylmethioninamine:cadaverine 3-aminopropyltransferase
   S-adenosylmethioninamine + cadaverine => 5'-S-methyl-5'-thioadenosine + H+ + aminopropylcadaverine  (cytoplasm)
   Genes: SPE3 or SPE4
   Note: New rxns from databases curation (PR #304)

9. glutathione oxidoreductase
   glutathione disulfide + H+ + NADPH => 2 glutathione + NADP(+)  (cytoplasm)
   Genes: (GRX1 and GLR1) or (GRX3 and GLR1) or (GRX2 and GLR1) or (GRX4 and GLR1)

10. glutathione peridoxase
   2 glutathione + hydrogen peroxide => glutathione disulfide + 2 H2O  (cytoplasm)
   Genes: URE2 or GPX2 or GRX1 or GRX2 or HYR1 or GPX1
   Note: rxnDirection curated (PR #227)

11. Glutathione-specific gamma-glutamylcyclotransferase (Gamma-GCG) (EC 4.3.2.-)
   glutathione => L-cysteinylglycine + 5-oxo-L-proline  (cytoplasm)
   Genes: GCG1
   Note: added after new annotation (PR #142)

12. glutathione oxidoreductase
   glutathione disulfide + H+ + NADPH => 2 glutathione + NADP(+)  (cytoplasm)
   Genes: GRX5 and GLR1

13. glutathione peroxidase, mitochondria
   2 glutathione + hydrogen peroxide => glutathione disulfide + 2 H2O  (cytoplasm)
   Genes: GRX5
   Note: rxnDirection curated (PR #227)

Genes: GSH1, GRX1, GLR1, GRX3, GRX2, GRX4, GRX5, URE2, GPX2, HYR1, GPX1, TRX2, AHP1, TRX1, TRR1, GCG1, GTO1, DUG1, SPE3, SPE4

Subsystem: Glutathione metabolism